One subsystem of iRJ1321_auto (pwendering/respiration_modelling), a genome-scale metabolic model of an organism or community that the file does not name: 21 reactions and 36 genes.

1. nicotinamidase, EC 3.5.1.19
   H2O + Nicotinamide ⇌ Ammonia + H+ + Nicotinate  (cytoplasm)
   Genes: (Naga_100055g13) or (Naga_100009g66) or (Naga_100007g125)

2. 5-phospho-alpha-d-ribose 1-diphosphate:nicotinate ligase, EC 6.3.4.21
   H2O + Adenosine 5-triphosphate + 5-Phospho-alpha-D-ribose 1-diphosphate + Nicotinate → Adenosine 5-diphosphate + Orthophosphate + Diphosphate + Nicotinate D-ribonucleotide  (cytoplasm)
   Genes: Naga_100003g176

3. nicotinate-nucleotide adenylyltransferase, EC 2.7.7.18
   H+ + Adenosine 5-triphosphate + Nicotinate D-ribonucleotide ⇌ Diphosphate + Deamido-NAD+  (cytoplasm)
   Genes: Naga_100032g31

4. nad+ synthase (glutamine-hydrolysing), EC 6.3.5.1
   H2O + Adenosine 5-triphosphate + L-Glutamine + Deamido-NAD+ → L-Glutamate + NAD+ + H+ + Adenosine 5-monophosphate + Diphosphate  (cytoplasm)
   Genes: Naga_100061g20

5. nicotinamidase, EC 3.5.1.19
   H2O + Nicotinamide ⇌ H+ + Ammonia + Nicotinate  (chloroplast)
   Genes: (Naga_100055g13) or (Naga_100009g66) or (Naga_100007g125)

6. nad(p)+ transhydrogenase (re/si-specific), EC 1.6.1.2
   NADP+ + Reduced nicotinamide adenine dinucleotide ⇌ Reduced nicotinamide adenine dinucleotide phosphate + NAD+  (mitochondrion)
   Genes: Naga_100013g72

7. 2-methyleneglutarate mutase, EC 5.4.99.4
   2-Methyleneglutarate → 2-Methylene-3-methylsuccinate  (mitochondrion)
   Genes: Naga_100001g107

8. L-aspartate oxidase
   L-Aspartate + Fumarate → H+ + Succinate + Iminoaspartate  (cytoplasm)
   Genes: Naga_100001g42

9. nicotinate-nucleotide diphosphorylase (carboxylating), EC 2.4.2.19
   2 H+ + 5-Phospho-alpha-D-ribose 1-diphosphate + Pyridine-2,3-dicarboxylate → Diphosphate + CO2 + Nicotinate D-ribonucleotide  (cytoplasm)
   Genes: (Naga_100313g7) or (Naga_100003g176)

10. 2,3-dimethylmalate lyase, EC 4.1.3.32
   (2R,3S)-2,3-Dimethylmalate → Pyruvate + Propanoate  (chloroplast)
   Genes: Naga_100014g20

11. nad+ diphosphatase, EC 3.6.1.22
   H2O + NAD+ → 2 H+ + Adenosine 5-monophosphate + Nicotinamide D-ribonucleotide  (cytoplasm)
   Genes: Naga_100063g25

12. 5'-nucleotidase, EC 3.1.3.5
   H2O + Nicotinamide D-ribonucleotide → Orthophosphate + Nicotinamide-beta-riboside  (cytoplasm)
   Genes: (Naga_100029g5) or (Naga_100005g82)

13. l-aspartate oxidase, EC 1.4.3.16
   L-Aspartate + Oxygen → H+ + Hydrogen peroxide + Iminoaspartate  (cytoplasm)
   Genes: Naga_100001g42

14. l-aspartate oxidase, EC 1.4.3.16
   L-Aspartate + Oxygen → H+ + Hydrogen peroxide + Iminoaspartate  (mitochondrion)
   Genes: Naga_100001g42

15. nad+ kinase, EC 2.7.1.23
   NAD+ + Adenosine 5-triphosphate → H+ + Adenosine 5-diphosphate + NADP+  (cytoplasm)
   Genes: (Naga_100352g2) or (Naga_100010g51)

16. nad+ kinase, EC 2.7.1.23
   Adenosine 5-triphosphate + NAD+ → H+ + Adenosine 5-diphosphate + NADP+  (chloroplast)
   Genes: (Naga_100352g2) or (Naga_100010g51)

17. nad+ kinase, EC 2.7.1.23
   Adenosine 5-triphosphate + NAD+ → Adenosine 5-diphosphate + H+ + NADP+  (mitochondrion)
   Genes: (Naga_100352g2) or (Naga_100010g51)

18. nicotinamide n-methyltransferase, EC 2.1.1.1
   S-Adenosyl-L-methionine + Nicotinamide → S-Adenosyl-L-homocysteine + 1-Methylnicotinamide  (cytoplasm)
   Genes: (Naga_100043g40) or (Naga_100051g16) or (Naga_100070g12) or (Naga_100052g26) or (Naga_100266g7) or (Naga_100011g79) or (Naga_100067g1) or (Naga_100528g5) or (Naga_100040g11) or (Naga_101014g2) or (Naga_100226g12) or (Naga_100107g8) or (Naga_100125g11) or (Naga_100082g23)

19. nicotinamide n-methyltransferase, EC 2.1.1.1
   S-Adenosyl-L-methionine + Nicotinamide → S-Adenosyl-L-homocysteine + 1-Methylnicotinamide  (chloroplast)
   Genes: (Naga_100043g40) or (Naga_100051g16) or (Naga_100070g12) or (Naga_100052g26) or (Naga_100266g7) or (Naga_100011g79) or (Naga_100067g1) or (Naga_100528g5) or (Naga_100040g11) or (Naga_101014g2) or (Naga_100226g12) or (Naga_100107g8) or (Naga_100125g11) or (Naga_100082g23)

20. nad(p)+ transhydrogenase (si-specific), EC 1.6.1.1
   NAD+ + Reduced nicotinamide adenine dinucleotide phosphate → Reduced nicotinamide adenine dinucleotide + NADP+  (cytoplasm)
   Genes: (Naga_100244g1) or (Naga_100039g1) or (Naga_101301g1) or (Naga_102104g1) or (Naga_102355g1) or (Naga_100013g72) or (Naga_100100g18)

21. nad(p)+ transhydrogenase (si-specific), EC 1.6.1.1
   Reduced nicotinamide adenine dinucleotide phosphate + NAD+ → NADP+ + Reduced nicotinamide adenine dinucleotide  (chloroplast)
   Genes: (Naga_100244g1) or (Naga_100039g1) or (Naga_101301g1) or (Naga_102104g1) or (Naga_102355g1) or (Naga_100013g72) or (Naga_100100g18)

Genes: Naga_100032g31, Naga_100055g13, Naga_100009g66, Naga_100007g125, Naga_100013g72, Naga_100001g107, Naga_100001g42, Naga_100003g176, Naga_100313g7, Naga_100029g5, Naga_100005g82, Naga_100014g20, Naga_100061g20, Naga_100063g25, Naga_100352g2, Naga_100010g51, Naga_100043g40, Naga_100051g16, Naga_100070g12, Naga_100052g26, Naga_100266g7, Naga_100011g79, Naga_100067g1, Naga_100528g5, Naga_100040g11, Naga_101014g2, Naga_100226g12, Naga_100107g8, Naga_100125g11, Naga_100082g23, Naga_100244g1, Naga_100039g1, Naga_101301g1, Naga_102104g1, Naga_102355g1, Naga_100100g18

Subsystem: Metabolism of cofactors and vitamins: Nicotinate and nicotinamide metabolism